AGORA2 Staphylococcus aureus M0692: Valine, leucine, and isoleucine metabolism
Organism: Staphylococcus aureus M0692
33 reactions and 26 genes.

reaction | equation | compartment | EC | gene rule | PMID
(S)-2-methylbutanoyl-CoA:enzyme N6-(dihydrolipoyl)lysine S-(2-methylbutanoyl)transferase | 2-methylbutanoyl-CoA(4-) + dihydrolipoamide <=> S-(2-Methylbutanoyl)-dihydrolipoamide + Coenzyme A | cytosol | 2.3.1.168 | U39_RS14770 | -
3-methylbutanoyl-CoA:enzyme N6-(dihydrolipoyl)lysine | dihydrolipoamide + Isovaleryl-CoA <=> S-(2-Methylbutanoyl)-dihydrolipoamide + Coenzyme A | cytosol | 2.3.1.168 | U39_RS14770 | -
LPAMMBT2 | 2-Methyl-1-hydroxybutyl-TPP + lipoamide <=> S-(2-Methylbutanoyl)-dihydrolipoamide + Thiamine diphosphate | cytosol | 1.2.4.4 | U39_RS14780 and U39_RS14775 | -
Branched-chain alpha-keto acid dehydrogenase, E1 component, beta subunit (EC 1.2.4.4) | 3-methyl-2-oxobutanoate + proton + Thiamine diphosphate => 2-Methyl-1-hydroxypropyl-TPP + Carbon dioxide | cytosol | 1.2.4.4 | U39_RS14775 and U39_RS14780 | -
LPAMMPT | 2-Methyl-1-hydroxypropyl-TPP + lipoamide <=> S-(2-Methylpropanoyl)-dihydrolipoamide + Thiamine diphosphate | cytosol | 1.2.4.4 | U39_RS14780 and U39_RS14775 | -
2-methylpropanoyl-coa[c]:enzyme N6-(dihydrolipoyl)lysine | dihydrolipoamide + isobutyryl-CoA(4-) <=> S-(2-Methylpropanoyl)-dihydrolipoamide + Coenzyme A | cytosol | 2.3.1.168 | U39_RS14770 | -
3 methyl 2 oxopentanoate decarboxylase | 3-methyl-2-oxopentanoate + proton + Thiamine diphosphate => 2-Methyl-1-hydroxybutyl-TPP + Carbon dioxide | cytosol | 1.2.4.4 | U39_RS14780 and U39_RS14775 | -
4-methyl-2-oxopentanoate decarboxylase | 4-methyl-2-oxopentanoate + proton + Thiamine diphosphate => 3-Methyl-1-hydroxybutyl-TPP + Carbon dioxide | cytosol | 1.2.4.4 | U39_RS14775 and U39_RS14780 | -
LPAMMBT | 3-Methyl-1-hydroxybutyl-TPP + lipoamide <=> S-(3-Methylbutanoyl)-dihydrolipoamide + Thiamine diphosphate | cytosol | 1.2.4.4 | U39_RS14775 and U39_RS14780 | -
(S)-2-Aceto-2-hydroxybutanoate pyruvate-lyase (carboxylating) | 2-Oxobutanoate + Hydroxy ethyl Thiamin diphosphate <=> (S)-2-Aceto-2-hydroxybutanoate + Thiamine diphosphate | cytosol | 2.2.1.6 | 1158693.3.2646_6.peg or 1158693.3.2647_7.peg | -
(S)-2-Aceto-2-hydroxybutanoate isomerase | (S)-2-Aceto-2-hydroxybutanoate <=> (R)-3-Hydroxy-3-methyl-2-oxopentanoate | cytosol | 1.1.1.86, 5.4.99.3 | U39_RS17455 | -
(R)-2,3-Dihydroxy-3-methylpentanoate:NADP+ oxidoreductase | (R)-2,3-Dihydroxy-3-methylpentanoate + Nicotinamide adenine dinucleotide phosphate <=> (R)-3-Hydroxy-3-methyl-2-oxopentanoate + proton + Nicotinamide adenine dinucleotide phosphate - reduced | cytosol | 1.1.1.86 | U39_RS17455 | -
ketol-acid reductoisomerase (2-Acetolactate) | (S)-2-Aceto-2-hydroxybutanoate + proton + Nicotinamide adenine dinucleotide phosphate - reduced <=> (R)-2,3-Dihydroxy-3-methylpentanoate + Nicotinamide adenine dinucleotide phosphate | cytosol | 1.1.1.86 | 1158693.3.2648.peg | -
Dihydroxy-acid dehydratase (2,3-dihydroxy-3-methylpentanoate) | (R)-2,3-Dihydroxy-3-methylpentanoate => 3-methyl-2-oxopentanoate + Water | cytosol | 4.2.1.9 | 1158693.3.2645.peg | -
Isoleucine Transaminase | 2-Oxoglutarate + L-isoleucine <=> 3-methyl-2-oxopentanoate + L-glutamate | cytosol | 2.6.1.42 | 1158693.3.1070_18.peg | -
Leucine Transaminase | 2-Oxoglutarate + L-leucine <=> 4-methyl-2-oxopentanoate + L-glutamate | cytosol | 2.6.1.42, 2.6.1.6, 2.6.1.67 | 1158693.3.1070_18.peg | -
Valine Transaminase | 2-Oxoglutarate + L-valine <=> 3-methyl-2-oxobutanoate + L-glutamate | cytosol | 2.6.1.42, 2.6.1.6 | 1158693.3.1070_18.peg | -
3-methyl-2-oxobutanoate synthase | 3-Carboxy-3-hydroxy-4-methylpentanoate + Coenzyme A + proton <=> 3-methyl-2-oxobutanoate + Acetyl-CoA + Water | cytosol | 2.3.3.13, 4.1.3.12 | 1158693.3.2649.peg | -
pyruvatethiamin diphosphate acetaldehydetransferase | proton + Pyruvate + Thiamine diphosphate => Carbon dioxide + Hydroxy ethyl Thiamin diphosphate | cytosol | 2.2.1.6 | U39_RS07665 or (U39_RS17445 and U39_RS17450) or U39_RS04350 or (U39_RS12075 and U39_RS12080) | -
2-Acetolactate pyruvate-lyase (carboxylating) | (S)-2-Acetolactate + Thiamine diphosphate <=> Hydroxy ethyl Thiamin diphosphate + Pyruvate | cytosol | 2.2.1.6 | 1158693.3.2646_6.peg or 1158693.3.2647_7.peg | -
Lipoamide synthase | S-Acetyldihydrolipoamide + Thiamine diphosphate => Hydroxy ethyl Thiamin diphosphate + lipoamide | cytosol | 1.2.4.1 | U39_RS12075 and U39_RS12080 | -
(S)-2-methylbutanoyl-CoA:oxygen 2,3-oxidoreductase | 2 2-methylbutanoyl-CoA(4-) + O2 => 2 2-methylcrotonoyl-CoA(4-) + 2 Water | cytosol | 1.3.8.1 | U39_RS04715 or U39_RS07600 | -
dihydroxy-acid dehydratase (2,3-dihydroxy-3-methylbutanoate) | (R)-2,3-Dihydroxy-3-methylbutanoate => 3-methyl-2-oxobutanoate + Water | cytosol | 4.2.1.9 | 1158693.3.2645.peg | -
3 hydroxyisobutyrate dehydrogenase | 3-hydroxy-2-methylpropanoate + Nicotinamide adenine dinucleotide => 2-methyl-3-oxopropanoate + proton + Nicotinamide adenine dinucleotide - reduced | cytosol | 1.1.1.31 | U39_RS05020 or U39_RS07880 | -
(2R,3S)-3-methylmalate:NAD+ oxidoreductase | D-erythro-3-Methylmalate + Nicotinamide adenine dinucleotide => 2-Oxobutanoate + Carbon dioxide + Nicotinamide adenine dinucleotide - reduced | cytosol | - | 1158693.3.2650.peg | -
3-isopropylmalate dehydrogenase (EC 1.1.1.85) | 3-Carboxy-2-hydroxy-4-methylpentanoate + Nicotinamide adenine dinucleotide <=> 3-Carboxy-4-methyl-2-oxopentanoate + proton + Nicotinamide adenine dinucleotide - reduced | cytosol | 1.1.1.85 | 1158693.3.2650.peg | -
2-Oxo-4-methyl-3-carboxypentanoate decarboxylation | 3-Carboxy-4-methyl-2-oxopentanoate + proton => 4-methyl-2-oxopentanoate + Carbon dioxide | cytosol | 1.1.1.85 | - | -
3-isopropylmalate dehydratase | 3-Carboxy-2-hydroxy-4-methylpentanoate <=> 2-Isopropylmaleate + Water | cytosol | 4.2.1.33 | 1158693.3.2651_15.peg or 1158693.3.2652_16.peg | -
2-isopropylmalate hydratase | 2-Isopropylmaleate + Water <=> 3-Carboxy-3-hydroxy-4-methylpentanoate | cytosol | 4.2.1.33 | 1158693.3.2651_15.peg or 1158693.3.2652_16.peg | -
ketol-acid reductoisomerase (2,3-dihydroxy-3-methylbutanoate) | (R)-2,3-Dihydroxy-3-methylbutanoate + Nicotinamide adenine dinucleotide phosphate <=> (S)-2-Acetolactate + proton + Nicotinamide adenine dinucleotide phosphate - reduced | cytosol | 1.1.1.86 | 1158693.3.2648.peg | -
(S)-2-Acetolactate isomerase | (S)-2-Acetolactate <=> 2-Oxo-3-hydroxyisovalerate | cytosol | 5.4.99.3, 1.1.1.86 | 1158693.3.2648.peg | -
ketol-acid reductoisomerase (2,3-dihydroxy-3-methylbutanoate) | (R)-2,3-Dihydroxy-3-methylbutanoate + Nicotinamide adenine dinucleotide phosphate <=> 2-Oxo-3-hydroxyisovalerate + proton + Nicotinamide adenine dinucleotide phosphate - reduced | cytosol | 1.1.1.86 | 1158693.3.2648.peg | -
2-Methylacetyl-CoA thiolase | 2-methylacetoacetyl-CoA(4-) + Coenzyme A => Acetyl-CoA + Propanoyl-CoA | cytosol | 2.3.1.16 | U39_RS09595 or U39_RS08555 or U39_RS07875 | -